Transport in Komagataella phaffii GS115 (part 11 of 29)
Subsystem of modelPP_SOD (edkerk/pcSecYeastSpecies), a genome-scale metabolic model of Komagataella phaffii GS115. It holds 6211 reactions and 186 genes.
The model file names no subsystems; reactions are grouped by the subsystem or pathway that their identifiers have in BiGG, VMH, KEGG or MetaCyc, so a group may be only a fragment of its pathway.

2351. PROt2r_no_1_fwd_complex_formation
   PAS_chr2-1_0129_folding [cell envelope] → PROt2r_no_1_fwd_complex [cytoplasm]

2352. PROt2r_no_1_rvs_complex_formation
   PAS_chr2-1_0129_folding [cell envelope] → PROt2r_no_1_rvs_complex [cytoplasm]

2353. PAS_chr2-1_0140_Post_translation_PSTA_sec_BIP_NEFS_complex
   17 H2O [cytoplasm] + 17 ATP [cytoplasm] + PAS_chr2-1_0140_translocate_3 [cytoplasm] → 17 H+ [cytoplasm] + 17 Phosphate [cytoplasm] + 17 ADP [cytoplasm] + PAS_chr2-1_0140 [endoplasmic reticulum]

2354. PAS_chr2-1_0140_Signal peptidase
   H2O [cytoplasm] + PAS_chr2-1_0140_translocate_3 [cytoplasm] → PAS_chr2-1_0140 [endoplasmic reticulum] + PAS_chr2-1_0140_sp [endoplasmic reticulum]

2355. PAS_chr2-1_0140_export sp to cytosol
   PAS_chr2-1_0140_sp [endoplasmic reticulum] → PAS_chr2-1_0140_sp [cytoplasm]

2356. PAS chr2-1 0140 OG M1 ERADM sec Sbh1p Sss1p Ssh1p Cdc48p Ubx2p Ufd1p Npl4p complex
   8 Ubiquitin_for_Transfer [cytoplasm] + PAS_chr2-1_0140_OG_M1_misf_G5 [endoplasmic reticulum] → 8 Ubiquitin [cytoplasm] + PAS_chr2-1_0140_OG_M1_misf_G6 [cytoplasm]

2357. PAS chr2-1 0140 OG M1 ERAD sec Dsk2p Rad23p Png1p Uba1p complex
   PAS_chr2-1_0140_OG_M1_misf_G6 [cytoplasm] → D-Mannose [endoplasmic reticulum] + PAS_chr2-1_0140_misfolding [cytoplasm]

2358. PAS_chr2-1_0140_OG_M1_COPII_common_ERGLA_Sec12p_Sar1p_Sec23p_Sec24p_Erv29p COPII formation
   PAS_chr2-1_0140_OG_M1_COP_coated [endoplasmic reticulum] → PAS_chr2-1_0140_OG_M1_COP_coated [cytoplasm]

2359. PAS_chr2-1_0140_OG_M1_COPII_common_ERGLA_Ypt1p_Uso1p_bug1p_Bet3p_Bet5p_Trs20p_Trs23p_Trs31p_Trs33p COPII fusion
   H2O [cytoplasm] + GTP [cytoplasm] + PAS_chr2-1_0140_OG_M1_COP_coated [cytoplasm] → H+ [cytoplasm] + Phosphate [cytoplasm] + GDP [cytoplasm] + PAS_chr2-1_0140_OG_M1 [Golgi]

2360. PAS chr2-1 0140 OG M1 GOG G1 mature GLER COPI formation Arf1p Gea2p Rer1p Erd2p Cop1p Sec26p Sec27p Sec21p Ret2p Sec28p Ret3p
   2 H2O [cytoplasm] + 2 GTP [cytoplasm] + PAS_chr2-1_0140_OG_M1_GOG_G1_mature [Golgi] → 2 H+ [cytoplasm] + 2 Phosphate [cytoplasm] + 2 GDP [cytoplasm] + PAS_chr2-1_0140_OG_M1_GOG_G1_mature_COPI_G1 [cytoplasm]

2361. PAS chr2-1 0140 OG M1 GOG G1 mature GLER COPI uncoating and fission Rer1p Ret2p Cop1p Sec27p Sec21p Bet1p
   PAS_chr2-1_0140_OG_M1_GOG_G1_mature_COPI_G1 [cytoplasm] → PAS_chr2-1_0140_mature [endoplasmic reticulum]

2362. PAS_chr2-1_0140_OG_M1_GOG_G1_mature_GLER3_final demand
   PAS_chr2-1_0140_mature [endoplasmic reticulum] → PAS_chr2-1_0140_folding [endoplasmic reticulum membrane]

2363. NTP1er_no_1_fwd_complex_formation
   PAS_chr2-1_0140_folding [endoplasmic reticulum membrane] → NTP1er_no_1_fwd_complex [cytoplasm]

2364. sec_BIP_NEFS_complex_formation
   PAS_chr2-1_0140_folding [endoplasmic reticulum membrane] + PAS_chr1-1_0036_folding [cytoplasm] + PAS_chr1-1_0237_folding [endoplasmic reticulum] → sec_BIP_NEFS_complex [endoplasmic reticulum]

2365. sec_acc_Kar2p_complex_formation
   PAS_chr2-1_0140_folding [endoplasmic reticulum membrane] → sec_acc_Kar2p_complex [endoplasmic reticulum]

2366. Importing PAS_chr2-1_0146 into p
   PAS_chr2-1_0146_peptide [cytoplasm] → PAS_chr2-1_0146_peptide [peroxisome]

2367. export PAS_chr2-1_0146 subunit from p
   PAS_chr2-1_0146_subunit [peroxisome] → PAS_chr2-1_0146_subunit [cytoplasm]

2368. export PAS_chr2-1_0146 subunit from p
   PAS_chr2-1_0146_subunit [peroxisome] → PAS_chr2-1_0146_subunit [cytoplasm]

2369. Importing PAS_chr2-1_0163 into n
   PAS_chr2-1_0163_peptide [cytoplasm] → PAS_chr2-1_0163_peptide [nucleus]

2370. export PAS_chr2-1_0163 subunit from n
   PAS_chr2-1_0163_subunit [nucleus] → PAS_chr2-1_0163_subunit [cytoplasm]

2371. export PAS_chr2-1_0163 subunit from n
   PAS_chr2-1_0163_subunit [nucleus] → PAS_chr2-1_0163_subunit [cytoplasm]

2372. Importing PAS_chr2-1_0166 into m
   PAS_chr2-1_0166_peptide [cytoplasm] → PAS_chr2-1_0166_peptide [mitochondrion]

2373. export PAS_chr2-1_0166 subunit from m
   PAS_chr2-1_0166_subunit [mitochondrion] → PAS_chr2-1_0166_subunit [cytoplasm]

2374. export PAS_chr2-1_0166 subunit from m
   PAS_chr2-1_0166_subunit [mitochondrion] → PAS_chr2-1_0166_subunit [cytoplasm]

2375. Importing PAS_chr2-1_0168 into m
   PAS_chr2-1_0168_peptide [cytoplasm] → PAS_chr2-1_0168_peptide [mitochondrion]

2376. export PAS_chr2-1_0168 subunit from m
   PAS_chr2-1_0168_subunit [mitochondrion] → PAS_chr2-1_0168_subunit [cytoplasm]

2377. export PAS_chr2-1_0168 subunit from m
   PAS_chr2-1_0168_subunit [mitochondrion] → PAS_chr2-1_0168_subunit [cytoplasm]

2378. Importing PAS_chr2-1_0197 into m
   PAS_chr2-1_0197_peptide [cytoplasm] → PAS_chr2-1_0197_peptide [mitochondrion]

2379. export PAS_chr2-1_0197 subunit from m
   PAS_chr2-1_0197_subunit [mitochondrion] → PAS_chr2-1_0197_subunit [cytoplasm]

2380. export PAS_chr2-1_0197 subunit from m
   PAS_chr2-1_0197_subunit [mitochondrion] → PAS_chr2-1_0197_subunit [cytoplasm]

2381. PAS_chr2-1_0199_Post_translation_PSTA_sec_BIP_NEFS_complex
   8 H2O [cytoplasm] + 8 ATP [cytoplasm] + PAS_chr2-1_0199_translocate_3 [cytoplasm] → 8 H+ [cytoplasm] + 8 Phosphate [cytoplasm] + 8 ADP [cytoplasm] + PAS_chr2-1_0199 [endoplasmic reticulum]

2382. PAS_chr2-1_0199_Signal peptidase
   H2O [cytoplasm] + PAS_chr2-1_0199_translocate_3 [cytoplasm] → PAS_chr2-1_0199 [endoplasmic reticulum] + PAS_chr2-1_0199_sp [endoplasmic reticulum]

2383. PAS_chr2-1_0199_export sp to cytosol
   PAS_chr2-1_0199_sp [endoplasmic reticulum] → PAS_chr2-1_0199_sp [cytoplasm]

2384. PAS_chr2-1_0199_ERADM_sec_Sbh1p_Sss1p_Ssh1p_Cdc48p_Ubx2p_Ufd1p_Npl4p_complex
   8 Ubiquitin_for_Transfer [cytoplasm] + PAS_chr2-1_0199_misf_G5 [endoplasmic reticulum] → 8 Ubiquitin [cytoplasm] + PAS_chr2-1_0199_misf_G6 [cytoplasm]

2385. PAS_chr2-1_0199_COPII_common_ERGLA_Sec12p_Sar1p_Sec23p_Sec24p_Erv29p COPII formation
   PAS_chr2-1_0199_COP_coated [endoplasmic reticulum] → PAS_chr2-1_0199_COP_coated [cytoplasm]

2386. PAS_chr2-1_0199_COPII_common_ERGLA_Ypt1p_Uso1p_bug1p_Bet3p_Bet5p_Trs20p_Trs23p_Trs31p_Trs33p COPII fusion
   H2O [cytoplasm] + GTP [cytoplasm] + PAS_chr2-1_0199_COP_coated [cytoplasm] → H+ [cytoplasm] + Phosphate [cytoplasm] + GDP [cytoplasm] + PAS_chr2-1_0199 [Golgi]

2387. PAS chr2-1 0199 mature GLER COPI formation Arf1p Gea2p Rer1p Erd2p Cop1p Sec26p Sec27p Sec21p Ret2p Sec28p Ret3p
   2 H2O [cytoplasm] + 2 GTP [cytoplasm] + PAS_chr2-1_0199_mature [Golgi] → 2 H+ [cytoplasm] + 2 Phosphate [cytoplasm] + 2 GDP [cytoplasm] + PAS_chr2-1_0199_mature_COPI_G1 [cytoplasm]

2388. PAS chr2-1 0199 mature GLER COPI uncoating and fission Rer1p Ret2p Cop1p Sec27p Sec21p Bet1p
   PAS_chr2-1_0199_mature_COPI_G1 [cytoplasm] → PAS_chr2-1_0199_mature [endoplasmic reticulum]

2389. PAS_chr2-1_0199_mature_GLER3_final demand
   PAS_chr2-1_0199_mature [endoplasmic reticulum] → PAS_chr2-1_0199_folding [endoplasmic reticulum membrane]

2390. FCYTB5R_no_2_fwd_complex_formation
   PAS_chr2-1_0199_folding [endoplasmic reticulum membrane] → FCYTB5R_no_2_fwd_complex [cytoplasm]

2391. PAS_chr2-1_0212_Post_translation_PSTA_sec_BIP_NEFS_complex
   20 H2O [cytoplasm] + 20 ATP [cytoplasm] + PAS_chr2-1_0212_translocate_3 [cytoplasm] → 20 H+ [cytoplasm] + 20 Phosphate [cytoplasm] + 20 ADP [cytoplasm] + PAS_chr2-1_0212 [endoplasmic reticulum]

2392. PAS_chr2-1_0212_Signal peptidase
   H2O [cytoplasm] + PAS_chr2-1_0212_translocate_3 [cytoplasm] → PAS_chr2-1_0212 [endoplasmic reticulum] + PAS_chr2-1_0212_sp [endoplasmic reticulum]

2393. PAS_chr2-1_0212_export sp to cytosol
   PAS_chr2-1_0212_sp [endoplasmic reticulum] → PAS_chr2-1_0212_sp [cytoplasm]

2394. PAS chr2-1 0212 M9 ERADM sec Sbh1p Sss1p Ssh1p Cdc48p Ubx2p Ufd1p Npl4p complex
   8 Ubiquitin_for_Transfer [cytoplasm] + PAS_chr2-1_0212_M9_misf_G5 [endoplasmic reticulum] → 8 Ubiquitin [cytoplasm] + PAS_chr2-1_0212_M9_misf_G6 [cytoplasm]

2395. PAS chr2-1 0212 M9 ERAD sec Dsk2p Rad23p Png1p Uba1p complex
   PAS_chr2-1_0212_M9_misf_G6 [cytoplasm] → 6 N-Acetyl-D-glucosamine 1-phosphate [cytoplasm] + 21 D-Mannose [endoplasmic reticulum] + PAS_chr2-1_0212_misfolding [cytoplasm]

2396. PAS_chr2-1_0212_M8_COPII_common_ERGLA_Sec12p_Sar1p_Sec23p_Sec24p_Erv29p COPII formation
   PAS_chr2-1_0212_M8_COP_coated [endoplasmic reticulum] → PAS_chr2-1_0212_M8_COP_coated [cytoplasm]

2397. PAS_chr2-1_0212_M8_COPII_common_ERGLA_Ypt1p_Uso1p_bug1p_Bet3p_Bet5p_Trs20p_Trs23p_Trs31p_Trs33p COPII fusion
   H2O [cytoplasm] + GTP [cytoplasm] + PAS_chr2-1_0212_M8_COP_coated [cytoplasm] → H+ [cytoplasm] + Phosphate [cytoplasm] + GDP [cytoplasm] + PAS_chr2-1_0212_M8 [Golgi]

2398. PAS chr2-1 0212 M8 GNG G4 mature GLER COPI formation Arf1p Gea2p Rer1p Erd2p Cop1p Sec26p Sec27p Sec21p Ret2p Sec28p Ret3p
   2 H2O [cytoplasm] + 2 GTP [cytoplasm] + PAS_chr2-1_0212_M8_GNG_G4_mature [Golgi] → 2 H+ [cytoplasm] + 2 Phosphate [cytoplasm] + 2 GDP [cytoplasm] + PAS_chr2-1_0212_M8_GNG_G4_mature_COPI_G1 [cytoplasm]

2399. PAS chr2-1 0212 M8 GNG G4 mature GLER COPI uncoating and fission Rer1p Ret2p Cop1p Sec27p Sec21p Bet1p
   PAS_chr2-1_0212_M8_GNG_G4_mature_COPI_G1 [cytoplasm] → PAS_chr2-1_0212_mature [endoplasmic reticulum]

2400. PAS_chr2-1_0212_M8_GNG_G4_mature_GLER3_final demand
   PAS_chr2-1_0212_mature [endoplasmic reticulum] → PAS_chr2-1_0212_folding [endoplasmic reticulum membrane]

2401. OPMT1_no_2_fwd_complex_formation
   PAS_chr2-1_0212_folding [endoplasmic reticulum membrane] → OPMT1_no_2_fwd_complex [cytoplasm]

2402. OPMT2_no_2_fwd_complex_formation
   PAS_chr2-1_0212_folding [endoplasmic reticulum membrane] → OPMT2_no_2_fwd_complex [cytoplasm]

2403. dolpmmer_no_1_fwd_complex_formation
   PAS_chr2-1_0212_folding [endoplasmic reticulum membrane] → dolpmmer_no_1_fwd_complex [cytoplasm]

2404. OGLYCOS_no_2_fwd_complex_formation
   PAS_chr2-1_0212_folding [endoplasmic reticulum membrane] → OGLYCOS_no_2_fwd_complex [cytoplasm]

2405. OGLYCOS_no_2_rvs_complex_formation
   PAS_chr2-1_0212_folding [endoplasmic reticulum membrane] → OGLYCOS_no_2_rvs_complex [cytoplasm]

2406. Importing PAS_chr2-1_0226 into m
   PAS_chr2-1_0226_peptide [cytoplasm] → PAS_chr2-1_0226_peptide [mitochondrion]

2407. export PAS_chr2-1_0226 subunit from m
   PAS_chr2-1_0226_subunit [mitochondrion] → PAS_chr2-1_0226_subunit [cytoplasm]

2408. export PAS_chr2-1_0226 subunit from m
   PAS_chr2-1_0226_subunit [mitochondrion] → PAS_chr2-1_0226_subunit [cytoplasm]

2409. Importing PAS_chr2-1_0230 into m
   PAS_chr2-1_0230_peptide [cytoplasm] → PAS_chr2-1_0230_peptide [mitochondrion]

2410. export PAS_chr2-1_0230 subunit from m
   PAS_chr2-1_0230_subunit [mitochondrion] → PAS_chr2-1_0230_subunit [cytoplasm]

2411. export PAS_chr2-1_0230 subunit from m
   PAS_chr2-1_0230_subunit [mitochondrion] → PAS_chr2-1_0230_subunit [cytoplasm]

2412. PAS_chr2-1_0235_Post_translation_PSTA_sec_BIP_NEFS_complex
   14 H2O [cytoplasm] + 14 ATP [cytoplasm] + PAS_chr2-1_0235_translocate_3 [cytoplasm] → 14 H+ [cytoplasm] + 14 Phosphate [cytoplasm] + 14 ADP [cytoplasm] + PAS_chr2-1_0235 [endoplasmic reticulum]

2413. PAS_chr2-1_0235_Signal peptidase
   H2O [cytoplasm] + PAS_chr2-1_0235_translocate_3 [cytoplasm] → PAS_chr2-1_0235 [endoplasmic reticulum] + PAS_chr2-1_0235_sp [endoplasmic reticulum]

2414. PAS_chr2-1_0235_export sp to cytosol
   PAS_chr2-1_0235_sp [endoplasmic reticulum] → PAS_chr2-1_0235_sp [cytoplasm]

2415. PAS_chr2-1_0235_M9_Survaliancecplx formation of misfoled protein_Yos9p_Hrd1p_Hrd3p
   8 Ubiquitin_for_Transfer [cytoplasm] + PAS_chr2-1_0235_M9_misf_G5 [endoplasmic reticulum] → 8 Ubiquitin [cytoplasm] + PAS_chr2-1_0235_M9_misf_G6 [cytoplasm]

2416. PAS chr2-1 0235 M9 ERAD sec Dsk2p Rad23p Png1p Uba1p complex
   PAS_chr2-1_0235_M9_misf_G6 [cytoplasm] → 2 N-Acetyl-D-glucosamine 1-phosphate [cytoplasm] + 7 D-Mannose [endoplasmic reticulum] + PAS_chr2-1_0235_misfolding [cytoplasm]

2417. PAS_chr2-1_0235_M8_COPII_common_ERGLA_Sec12p_Sar1p_Sec23p_Sec24p_Erv29p COPII formation
   PAS_chr2-1_0235_M8_COP_coated [endoplasmic reticulum] → PAS_chr2-1_0235_M8_COP_coated [cytoplasm]

2418. PAS_chr2-1_0235_M8_COPII_common_ERGLA_Ypt1p_Uso1p_bug1p_Bet3p_Bet5p_Trs20p_Trs23p_Trs31p_Trs33p COPII fusion
   H2O [cytoplasm] + GTP [cytoplasm] + PAS_chr2-1_0235_M8_COP_coated [cytoplasm] → H+ [cytoplasm] + Phosphate [cytoplasm] + GDP [cytoplasm] + PAS_chr2-1_0235_M8 [Golgi]

2419. PAS chr2-1 0235 M8 GNG G4 mature LDSV Arf1p Sec3p Sec5p Sec6p Sec8p Sec10p Sec15p Exo70p Exo84p Sec4p Chc1p Clc1p
   H2O [cytoplasm] + GTP [cytoplasm] + PAS_chr2-1_0235_M8_GNG_G4_mature [Golgi] → H+ [cytoplasm] + Phosphate [cytoplasm] + GDP [cytoplasm] + PAS_chr2-1_0235_folding [cell envelope]

2420. PIt2r_no_3_fwd_complex_formation
   PAS_chr2-1_0235_folding [cell envelope] → PIt2r_no_3_fwd_complex [cytoplasm]

2421. PIt2r_no_3_rvs_complex_formation
   PAS_chr2-1_0235_folding [cell envelope] → PIt2r_no_3_rvs_complex [cytoplasm]

2422. Importing PAS_chr2-1_0238 into m
   PAS_chr2-1_0238_peptide [cytoplasm] → PAS_chr2-1_0238_peptide [mitochondrion]

2423. export PAS_chr2-1_0238 subunit from m
   PAS_chr2-1_0238_subunit [mitochondrion] → PAS_chr2-1_0238_subunit [cytoplasm]

2424. export PAS_chr2-1_0238 subunit from m
   PAS_chr2-1_0238_subunit [mitochondrion] → PAS_chr2-1_0238_subunit [cytoplasm]

2425. Importing PAS_chr2-1_0242 into v
   PAS_chr2-1_0242_peptide [cytoplasm] → PAS_chr2-1_0242_peptide [vacuole]

2426. export PAS_chr2-1_0242 subunit from v
   PAS_chr2-1_0242_subunit [vacuole] → PAS_chr2-1_0242_subunit [cytoplasm]

2427. export PAS_chr2-1_0242 subunit from v
   PAS_chr2-1_0242_subunit [vacuole] → PAS_chr2-1_0242_subunit [cytoplasm]

2428. PAS_chr2-1_0256_Post_translation_PSTA_sec_BIP_NEFS_complex
   19 H2O [cytoplasm] + 19 ATP [cytoplasm] + PAS_chr2-1_0256_translocate_3 [cytoplasm] → 19 H+ [cytoplasm] + 19 Phosphate [cytoplasm] + 19 ADP [cytoplasm] + PAS_chr2-1_0256 [endoplasmic reticulum]

2429. PAS_chr2-1_0256_Signal peptidase
   H2O [cytoplasm] + PAS_chr2-1_0256_translocate_3 [cytoplasm] → PAS_chr2-1_0256 [endoplasmic reticulum] + PAS_chr2-1_0256_sp [endoplasmic reticulum]

2430. PAS_chr2-1_0256_export sp to cytosol
   PAS_chr2-1_0256_sp [endoplasmic reticulum] → PAS_chr2-1_0256_sp [cytoplasm]

2431. PAS chr2-1 0256 M9 ERADM sec Sbh1p Sss1p Ssh1p Cdc48p Ubx2p Ufd1p Npl4p complex
   8 Ubiquitin_for_Transfer [cytoplasm] + PAS_chr2-1_0256_M9_misf_G5 [endoplasmic reticulum] → 8 Ubiquitin [cytoplasm] + PAS_chr2-1_0256_M9_misf_G6 [cytoplasm]

2432. PAS chr2-1 0256 M9 ERAD sec Dsk2p Rad23p Png1p Uba1p complex
   PAS_chr2-1_0256_M9_misf_G6 [cytoplasm] → 2 N-Acetyl-D-glucosamine 1-phosphate [cytoplasm] + 7 D-Mannose [endoplasmic reticulum] + PAS_chr2-1_0256_misfolding [cytoplasm]

2433. PAS_chr2-1_0256_M8_COPII_common_ERGLA_Sec12p_Sar1p_Sec23p_Sec24p_Erv29p COPII formation
   PAS_chr2-1_0256_M8_COP_coated [endoplasmic reticulum] → PAS_chr2-1_0256_M8_COP_coated [cytoplasm]

2434. PAS_chr2-1_0256_M8_COPII_common_ERGLA_Ypt1p_Uso1p_bug1p_Bet3p_Bet5p_Trs20p_Trs23p_Trs31p_Trs33p COPII fusion
   H2O [cytoplasm] + GTP [cytoplasm] + PAS_chr2-1_0256_M8_COP_coated [cytoplasm] → H+ [cytoplasm] + Phosphate [cytoplasm] + GDP [cytoplasm] + PAS_chr2-1_0256_M8 [Golgi]

2435. PAS chr2-1 0256 M8 GNG G4 mature GLER COPI formation Arf1p Gea2p Rer1p Erd2p Cop1p Sec26p Sec27p Sec21p Ret2p Sec28p Ret3p
   2 H2O [cytoplasm] + 2 GTP [cytoplasm] + PAS_chr2-1_0256_M8_GNG_G4_mature [Golgi] → 2 H+ [cytoplasm] + 2 Phosphate [cytoplasm] + 2 GDP [cytoplasm] + PAS_chr2-1_0256_M8_GNG_G4_mature_COPI_G1 [cytoplasm]

2436. PAS chr2-1 0256 M8 GNG G4 mature GLER COPI uncoating and fission Rer1p Ret2p Cop1p Sec27p Sec21p Bet1p
   PAS_chr2-1_0256_M8_GNG_G4_mature_COPI_G1 [cytoplasm] → PAS_chr2-1_0256_mature [endoplasmic reticulum]

2437. PAS_chr2-1_0256_M8_GNG_G4_mature_GLER3_final demand
   PAS_chr2-1_0256_mature [endoplasmic reticulum] → PAS_chr2-1_0256_folding [endoplasmic reticulum membrane]

2438. OPMT1_no_1_fwd_complex_formation
   PAS_chr2-1_0256_folding [endoplasmic reticulum membrane] → OPMT1_no_1_fwd_complex [cytoplasm]

2439. OPMT2_no_1_fwd_complex_formation
   PAS_chr2-1_0256_folding [endoplasmic reticulum membrane] → OPMT2_no_1_fwd_complex [cytoplasm]

2440. dolpmmer_no_3_fwd_complex_formation
   PAS_chr2-1_0256_folding [endoplasmic reticulum membrane] → dolpmmer_no_3_fwd_complex [cytoplasm]

2441. OGLYCOS_no_1_fwd_complex_formation
   PAS_chr2-1_0256_folding [endoplasmic reticulum membrane] → OGLYCOS_no_1_fwd_complex [cytoplasm]

2442. OGLYCOS_no_1_rvs_complex_formation
   PAS_chr2-1_0256_folding [endoplasmic reticulum membrane] → OGLYCOS_no_1_rvs_complex [cytoplasm]

2443. PAS_chr2-1_0257_Post_translation_PSTA_sec_BIP_NEFS_complex
   11 H2O [cytoplasm] + 11 ATP [cytoplasm] + PAS_chr2-1_0257_translocate_3 [cytoplasm] → 11 H+ [cytoplasm] + 11 Phosphate [cytoplasm] + 11 ADP [cytoplasm] + PAS_chr2-1_0257 [endoplasmic reticulum]

2444. PAS_chr2-1_0257_Signal peptidase
   H2O [cytoplasm] + PAS_chr2-1_0257_translocate_3 [cytoplasm] → PAS_chr2-1_0257 [endoplasmic reticulum] + PAS_chr2-1_0257_sp [endoplasmic reticulum]

2445. PAS_chr2-1_0257_export sp to cytosol
   PAS_chr2-1_0257_sp [endoplasmic reticulum] → PAS_chr2-1_0257_sp [cytoplasm]

2446. PAS_chr2-1_0257_GPI_G6_OG_M1_M9_Survaliancecplx formation of misfoled protein_Yos9p_Hrd1p_Hrd3p
   8 Ubiquitin_for_Transfer [cytoplasm] + PAS_chr2-1_0257_GPI_G6_OG_M1_M9_misf_G5 [endoplasmic reticulum] → 8 Ubiquitin [cytoplasm] + PAS_chr2-1_0257_GPI_G6_OG_M1_M9_misf_G6 [cytoplasm]

2447. PAS chr2-1 0257 GPI G6 OG M1 M9 ERAD sec Dsk2p Rad23p Png1p Uba1p complex
   PAS_chr2-1_0257_GPI_G6_OG_M1_M9_misf_G6 [cytoplasm] → 2 N-Acetyl-D-glucosamine 1-phosphate [cytoplasm] + 8 D-Mannose [endoplasmic reticulum] + PAS_chr2-1_0257_misfolding [cytoplasm]

2448. PAS_chr2-1_0257_GPI_G6_OG_M1_M8_COPII_GPI_ERGLB_Sec13p_Sec31p_Sec16p_Sed4p_Sec5p_Sec17p COPII formation
   PAS_chr2-1_0257_GPI_G6_OG_M1_M8_GPI_G1_COP [endoplasmic reticulum] → PAS_chr2-1_0257_GPI_G6_OG_M1_M8_GPI_G2_COP [cytoplasm]

2449. PAS_chr2-1_0257_GPI_G6_OG_M1_M8_COPII_GPI_ERGLB_Ypt1p_Uso1p_Bet3p_Bet5p_Trs20p_Trs23p_Trs31p_Trs33p_complex COPII fusion
   H2O [cytoplasm] + GTP [cytoplasm] + PAS_chr2-1_0257_GPI_G6_OG_M1_M8_GPI_G2_COP [cytoplasm] → H+ [cytoplasm] + Phosphate [cytoplasm] + GDP [cytoplasm] + PAS_chr2-1_0257_GPI_G6_OG_M1_M8 [Golgi]

2450. PAS_chr2-1_0257_GPI_G6_OG_M1_M8_GNG_G4_GOG_G1_mature_Direct vacuol transit pathway_Apl6p_Aps3p_Apm3p_Apl5p_Vam3p_Clc1p_Chc1p_Arf1p_Swa2p_Vps1p
   4 H2O [cytoplasm] + 4 GTP [cytoplasm] + PAS_chr2-1_0257_GPI_G6_OG_M1_M8_GNG_G4_GOG_G1_mature [Golgi] → 4 H+ [cytoplasm] + 4 Phosphate [cytoplasm] + 4 GDP [cytoplasm] + PAS_chr2-1_0257_folding [vacuolar membrane]

2451. ADNt2_no_1_fwd_complex_formation
   PAS_chr2-1_0257_folding [vacuolar membrane] → ADNt2_no_1_fwd_complex [cytoplasm]

2452. CYTDt2_no_1_fwd_complex_formation
   PAS_chr2-1_0257_folding [vacuolar membrane] → CYTDt2_no_1_fwd_complex [cytoplasm]

2453. URIt2_no_1_fwd_complex_formation
   PAS_chr2-1_0257_folding [vacuolar membrane] → URIt2_no_1_fwd_complex [cytoplasm]

2454. PAS_chr2-1_0263_Post_translation_PSTA_sec_BIP_NEFS_complex
   44 H2O [cytoplasm] + 44 ATP [cytoplasm] + PAS_chr2-1_0263_translocate_3 [cytoplasm] → 44 H+ [cytoplasm] + 44 Phosphate [cytoplasm] + 44 ADP [cytoplasm] + PAS_chr2-1_0263 [endoplasmic reticulum]

2455. PAS_chr2-1_0263_Signal peptidase
   H2O [cytoplasm] + PAS_chr2-1_0263_translocate_3 [cytoplasm] → PAS_chr2-1_0263 [endoplasmic reticulum] + PAS_chr2-1_0263_sp [endoplasmic reticulum]

2456. PAS_chr2-1_0263_export sp to cytosol
   PAS_chr2-1_0263_sp [endoplasmic reticulum] → PAS_chr2-1_0263_sp [cytoplasm]

2457. PAS chr2-1 0263 M9 ERADM sec Sbh1p Sss1p Ssh1p Cdc48p Ubx2p Ufd1p Npl4p complex
   8 Ubiquitin_for_Transfer [cytoplasm] + PAS_chr2-1_0263_M9_misf_G5 [endoplasmic reticulum] → 8 Ubiquitin [cytoplasm] + PAS_chr2-1_0263_M9_misf_G6 [cytoplasm]

2458. PAS chr2-1 0263 M9 ERAD sec Dsk2p Rad23p Png1p Uba1p complex
   PAS_chr2-1_0263_M9_misf_G6 [cytoplasm] → 6 N-Acetyl-D-glucosamine 1-phosphate [cytoplasm] + 21 D-Mannose [endoplasmic reticulum] + PAS_chr2-1_0263_misfolding [cytoplasm]

2459. PAS_chr2-1_0263_M8_COPII_common_ERGLA_Sec12p_Sar1p_Sec23p_Sec24p_Erv29p COPII formation
   PAS_chr2-1_0263_M8_COP_coated [endoplasmic reticulum] → PAS_chr2-1_0263_M8_COP_coated [cytoplasm]

2460. PAS_chr2-1_0263_M8_COPII_common_ERGLA_Ypt1p_Uso1p_bug1p_Bet3p_Bet5p_Trs20p_Trs23p_Trs31p_Trs33p COPII fusion
   H2O [cytoplasm] + GTP [cytoplasm] + PAS_chr2-1_0263_M8_COP_coated [cytoplasm] → H+ [cytoplasm] + Phosphate [cytoplasm] + GDP [cytoplasm] + PAS_chr2-1_0263_M8 [Golgi]

2461. PAS chr2-1 0263 M8 GNG G4 mature GLER COPI formation Arf1p Gea2p Rer1p Erd2p Cop1p Sec26p Sec27p Sec21p Ret2p Sec28p Ret3p
   2 H2O [cytoplasm] + 2 GTP [cytoplasm] + PAS_chr2-1_0263_M8_GNG_G4_mature [Golgi] → 2 H+ [cytoplasm] + 2 Phosphate [cytoplasm] + 2 GDP [cytoplasm] + PAS_chr2-1_0263_M8_GNG_G4_mature_COPI_G1 [cytoplasm]

2462. PAS chr2-1 0263 M8 GNG G4 mature GLER COPI uncoating and fission Rer1p Ret2p Cop1p Sec27p Sec21p Bet1p
   PAS_chr2-1_0263_M8_GNG_G4_mature_COPI_G1 [cytoplasm] → PAS_chr2-1_0263_mature [endoplasmic reticulum]

2463. PAS_chr2-1_0263_M8_GNG_G4_mature_GLER3_final demand
   PAS_chr2-1_0263_mature [endoplasmic reticulum] → PAS_chr2-1_0263_folding [endoplasmic reticulum membrane]

2464. 13GS_no_3_fwd_complex_formation
   PAS_chr3_0602_folding [endoplasmic reticulum membrane] + PAS_chr2-1_0263_folding [endoplasmic reticulum membrane] → 13GS_no_3_fwd_complex [cytoplasm]

2465. PAS_chr2-1_0279_Post_translation_PSTA_sec_BIP_NEFS_complex
   14 H2O [cytoplasm] + 14 ATP [cytoplasm] + PAS_chr2-1_0279_translocate_3 [cytoplasm] → 14 H+ [cytoplasm] + 14 Phosphate [cytoplasm] + 14 ADP [cytoplasm] + PAS_chr2-1_0279 [endoplasmic reticulum]

2466. PAS_chr2-1_0279_Signal peptidase
   H2O [cytoplasm] + PAS_chr2-1_0279_translocate_3 [cytoplasm] → PAS_chr2-1_0279 [endoplasmic reticulum] + PAS_chr2-1_0279_sp [endoplasmic reticulum]

2467. PAS_chr2-1_0279_export sp to cytosol
   PAS_chr2-1_0279_sp [endoplasmic reticulum] → PAS_chr2-1_0279_sp [cytoplasm]

2468. PAS_chr2-1_0279_ERADM_sec_Sbh1p_Sss1p_Ssh1p_Cdc48p_Ubx2p_Ufd1p_Npl4p_complex
   8 Ubiquitin_for_Transfer [cytoplasm] + PAS_chr2-1_0279_misf_G5 [endoplasmic reticulum] → 8 Ubiquitin [cytoplasm] + PAS_chr2-1_0279_misf_G6 [cytoplasm]

2469. PAS_chr2-1_0279_COPII_common_ERGLA_Sec12p_Sar1p_Sec23p_Sec24p_Erv29p COPII formation
   PAS_chr2-1_0279_COP_coated [endoplasmic reticulum] → PAS_chr2-1_0279_COP_coated [cytoplasm]

2470. PAS_chr2-1_0279_COPII_common_ERGLA_Ypt1p_Uso1p_bug1p_Bet3p_Bet5p_Trs20p_Trs23p_Trs31p_Trs33p COPII fusion
   H2O [cytoplasm] + GTP [cytoplasm] + PAS_chr2-1_0279_COP_coated [cytoplasm] → H+ [cytoplasm] + Phosphate [cytoplasm] + GDP [cytoplasm] + PAS_chr2-1_0279 [Golgi]

2471. PAS chr2-1 0279 mature GLER COPI formation Arf1p Gea2p Rer1p Erd2p Cop1p Sec26p Sec27p Sec21p Ret2p Sec28p Ret3p
   2 H2O [cytoplasm] + 2 GTP [cytoplasm] + PAS_chr2-1_0279_mature [Golgi] → 2 H+ [cytoplasm] + 2 Phosphate [cytoplasm] + 2 GDP [cytoplasm] + PAS_chr2-1_0279_mature_COPI_G1 [cytoplasm]

2472. PAS chr2-1 0279 mature GLER COPI uncoating and fission Rer1p Ret2p Cop1p Sec27p Sec21p Bet1p
   PAS_chr2-1_0279_mature_COPI_G1 [cytoplasm] → PAS_chr2-1_0279_mature [endoplasmic reticulum]

2473. PAS_chr2-1_0279_mature_GLER3_final demand
   PAS_chr2-1_0279_mature [endoplasmic reticulum] → PAS_chr2-1_0279_folding [endoplasmic reticulum membrane]

2474. DAGL_PP_no_1_fwd_complex_formation
   PAS_chr2-1_0279_folding [endoplasmic reticulum membrane] → DAGL_PP_no_1_fwd_complex [cytoplasm]

2475. MAGL_PP_no_1_fwd_complex_formation
   PAS_chr2-1_0279_folding [endoplasmic reticulum membrane] → MAGL_PP_no_1_fwd_complex [cytoplasm]

2476. AGL_PP_no_1_fwd_complex_formation
   PAS_chr2-1_0279_folding [endoplasmic reticulum membrane] → AGL_PP_no_1_fwd_complex [cytoplasm]

2477. PAL_PP_no_1_fwd_complex_formation
   PAS_chr2-1_0279_folding [endoplasmic reticulum membrane] → PAL_PP_no_1_fwd_complex [cytoplasm]

2478. TAGL_PP_no_5_fwd_complex_formation
   PAS_chr2-1_0279_folding [endoplasmic reticulum membrane] → TAGL_PP_no_5_fwd_complex [cytoplasm]

2479. PAS_chr2-1_0280_Post_translation_PSTA_sec_BIP_NEFS_complex
   37 H2O [cytoplasm] + 37 ATP [cytoplasm] + PAS_chr2-1_0280_translocate_3 [cytoplasm] → 37 H+ [cytoplasm] + 37 Phosphate [cytoplasm] + 37 ADP [cytoplasm] + PAS_chr2-1_0280 [endoplasmic reticulum]

2480. PAS_chr2-1_0280_Signal peptidase
   H2O [cytoplasm] + PAS_chr2-1_0280_translocate_3 [cytoplasm] → PAS_chr2-1_0280 [endoplasmic reticulum] + PAS_chr2-1_0280_sp [endoplasmic reticulum]

2481. PAS_chr2-1_0280_export sp to cytosol
   PAS_chr2-1_0280_sp [endoplasmic reticulum] → PAS_chr2-1_0280_sp [cytoplasm]

2482. PAS_chr2-1_0280_OG_M1_M9_Survaliancecplx formation of misfoled protein_Yos9p_Hrd1p_Hrd3p
   8 Ubiquitin_for_Transfer [cytoplasm] + PAS_chr2-1_0280_OG_M1_M9_misf_G5 [endoplasmic reticulum] → 8 Ubiquitin [cytoplasm] + PAS_chr2-1_0280_OG_M1_M9_misf_G6 [cytoplasm]

2483. PAS chr2-1 0280 OG M1 M9 ERAD sec Dsk2p Rad23p Png1p Uba1p complex
   PAS_chr2-1_0280_OG_M1_M9_misf_G6 [cytoplasm] → 4 N-Acetyl-D-glucosamine 1-phosphate [cytoplasm] + 15 D-Mannose [endoplasmic reticulum] + PAS_chr2-1_0280_misfolding [cytoplasm]

2484. PAS_chr2-1_0280_OG_M1_M8_COPII_common_ERGLA_Sec12p_Sar1p_Sec23p_Sec24p_Erv29p COPII formation
   PAS_chr2-1_0280_OG_M1_M8_COP_coated [endoplasmic reticulum] → PAS_chr2-1_0280_OG_M1_M8_COP_coated [cytoplasm]

2485. PAS_chr2-1_0280_OG_M1_M8_COPII_common_ERGLA_Ypt1p_Uso1p_bug1p_Bet3p_Bet5p_Trs20p_Trs23p_Trs31p_Trs33p COPII fusion
   H2O [cytoplasm] + GTP [cytoplasm] + PAS_chr2-1_0280_OG_M1_M8_COP_coated [cytoplasm] → H+ [cytoplasm] + Phosphate [cytoplasm] + GDP [cytoplasm] + PAS_chr2-1_0280_OG_M1_M8 [Golgi]

2486. PAS chr2-1 0280 OG M1 M8 GNG G4 GOG G1 mature LDSV Arf1p Sec3p Sec5p Sec6p Sec8p Sec10p Sec15p Exo70p Exo84p Sec4p Chc1p Clc1p
   H2O [cytoplasm] + GTP [cytoplasm] + PAS_chr2-1_0280_OG_M1_M8_GNG_G4_GOG_G1_mature [Golgi] → H+ [cytoplasm] + Phosphate [cytoplasm] + GDP [cytoplasm] + PAS_chr2-1_0280_folding [cell envelope]

2487. EPISTt_no_1_fwd_complex_formation
   PAS_chr2-1_0280_folding [cell envelope] → EPISTt_no_1_fwd_complex [cytoplasm]

2488. EPISTt_no_1_rvs_complex_formation
   PAS_chr2-1_0280_folding [cell envelope] → EPISTt_no_1_rvs_complex [cytoplasm]

2489. ERGSTt_no_1_fwd_complex_formation
   PAS_chr2-1_0280_folding [cell envelope] → ERGSTt_no_1_fwd_complex [cytoplasm]

2490. ERGSTt_no_1_rvs_complex_formation
   PAS_chr2-1_0280_folding [cell envelope] → ERGSTt_no_1_rvs_complex [cytoplasm]

2491. ZYMSTt_no_1_fwd_complex_formation
   PAS_chr2-1_0280_folding [cell envelope] → ZYMSTt_no_1_fwd_complex [cytoplasm]

2492. ZYMSTt_no_1_rvs_complex_formation
   PAS_chr2-1_0280_folding [cell envelope] → ZYMSTt_no_1_rvs_complex [cytoplasm]

2493. FECOSTt_no_1_fwd_complex_formation
   PAS_chr2-1_0280_folding [cell envelope] → FECOSTt_no_1_fwd_complex [cytoplasm]

2494. FECOSTt_no_1_rvs_complex_formation
   PAS_chr2-1_0280_folding [cell envelope] → FECOSTt_no_1_rvs_complex [cytoplasm]

2495. LANOSTt_no_1_fwd_complex_formation
   PAS_chr2-1_0280_folding [cell envelope] → LANOSTt_no_1_fwd_complex [cytoplasm]

2496. LANOSTt_no_1_rvs_complex_formation
   PAS_chr2-1_0280_folding [cell envelope] → LANOSTt_no_1_rvs_complex [cytoplasm]

2497. PAS_chr2-1_0303_Post_translation_PSTA_sec_BIP_NEFS_complex
   11 H2O [cytoplasm] + 11 ATP [cytoplasm] + PAS_chr2-1_0303_translocate_3 [cytoplasm] → 11 H+ [cytoplasm] + 11 Phosphate [cytoplasm] + 11 ADP [cytoplasm] + PAS_chr2-1_0303 [endoplasmic reticulum]

2498. PAS_chr2-1_0303_Signal peptidase
   H2O [cytoplasm] + PAS_chr2-1_0303_translocate_3 [cytoplasm] → PAS_chr2-1_0303 [endoplasmic reticulum] + PAS_chr2-1_0303_sp [endoplasmic reticulum]

2499. PAS_chr2-1_0303_export sp to cytosol
   PAS_chr2-1_0303_sp [endoplasmic reticulum] → PAS_chr2-1_0303_sp [cytoplasm]

2500. PAS_chr2-1_0303_ERADM_sec_Sbh1p_Sss1p_Ssh1p_Cdc48p_Ubx2p_Ufd1p_Npl4p_complex
   8 Ubiquitin_for_Transfer [cytoplasm] + PAS_chr2-1_0303_misf_G5 [endoplasmic reticulum] → 8 Ubiquitin [cytoplasm] + PAS_chr2-1_0303_misf_G6 [cytoplasm]

2501. PAS_chr2-1_0303_COPII_common_ERGLA_Sec12p_Sar1p_Sec23p_Sec24p_Erv29p COPII formation
   PAS_chr2-1_0303_COP_coated [endoplasmic reticulum] → PAS_chr2-1_0303_COP_coated [cytoplasm]

2502. PAS_chr2-1_0303_COPII_common_ERGLA_Ypt1p_Uso1p_bug1p_Bet3p_Bet5p_Trs20p_Trs23p_Trs31p_Trs33p COPII fusion
   H2O [cytoplasm] + GTP [cytoplasm] + PAS_chr2-1_0303_COP_coated [cytoplasm] → H+ [cytoplasm] + Phosphate [cytoplasm] + GDP [cytoplasm] + PAS_chr2-1_0303 [Golgi]

2503. PAS chr2-1 0303 mature GLER COPI formation Arf1p Gea2p Rer1p Erd2p Cop1p Sec26p Sec27p Sec21p Ret2p Sec28p Ret3p
   2 H2O [cytoplasm] + 2 GTP [cytoplasm] + PAS_chr2-1_0303_mature [Golgi] → 2 H+ [cytoplasm] + 2 Phosphate [cytoplasm] + 2 GDP [cytoplasm] + PAS_chr2-1_0303_mature_COPI_G1 [cytoplasm]

2504. PAS chr2-1 0303 mature GLER COPI uncoating and fission Rer1p Ret2p Cop1p Sec27p Sec21p Bet1p
   PAS_chr2-1_0303_mature_COPI_G1 [cytoplasm] → PAS_chr2-1_0303_mature [endoplasmic reticulum]

2505. PAS_chr2-1_0303_mature_GLER3_final demand
   PAS_chr2-1_0303_mature [endoplasmic reticulum] → PAS_chr2-1_0303_folding [endoplasmic reticulum membrane]

2506. PIACGT_no_1_fwd_complex_formation
   PAS_chr2-1_0303_folding [endoplasmic reticulum membrane] → PIACGT_no_1_fwd_complex [cytoplasm]

2507. PIACGT_no_1_rvs_complex_formation
   PAS_chr2-1_0303_folding [endoplasmic reticulum membrane] → PIACGT_no_1_rvs_complex [cytoplasm]

2508. PAS_chr2-1_0307_Post_translation_PSTA_sec_BIP_NEFS_complex
   20 H2O [cytoplasm] + 20 ATP [cytoplasm] + PAS_chr2-1_0307_translocate_3 [cytoplasm] → 20 H+ [cytoplasm] + 20 Phosphate [cytoplasm] + 20 ADP [cytoplasm] + PAS_chr2-1_0307 [endoplasmic reticulum]

2509. PAS_chr2-1_0307_Signal peptidase
   H2O [cytoplasm] + PAS_chr2-1_0307_translocate_3 [cytoplasm] → PAS_chr2-1_0307 [endoplasmic reticulum] + PAS_chr2-1_0307_sp [endoplasmic reticulum]

2510. PAS_chr2-1_0307_export sp to cytosol
   PAS_chr2-1_0307_sp [endoplasmic reticulum] → PAS_chr2-1_0307_sp [cytoplasm]

2511. PAS_chr2-1_0307_M9_Survaliancecplx formation of misfoled protein_Yos9p_Hrd1p_Hrd3p
   8 Ubiquitin_for_Transfer [cytoplasm] + PAS_chr2-1_0307_M9_misf_G5 [endoplasmic reticulum] → 8 Ubiquitin [cytoplasm] + PAS_chr2-1_0307_M9_misf_G6 [cytoplasm]

2512. PAS chr2-1 0307 M9 ERAD sec Dsk2p Rad23p Png1p Uba1p complex
   PAS_chr2-1_0307_M9_misf_G6 [cytoplasm] → 10 N-Acetyl-D-glucosamine 1-phosphate [cytoplasm] + 35 D-Mannose [endoplasmic reticulum] + PAS_chr2-1_0307_misfolding [cytoplasm]

2513. PAS_chr2-1_0307_M8_COPII_common_ERGLA_Sec12p_Sar1p_Sec23p_Sec24p_Erv29p COPII formation
   PAS_chr2-1_0307_M8_COP_coated [endoplasmic reticulum] → PAS_chr2-1_0307_M8_COP_coated [cytoplasm]

2514. PAS_chr2-1_0307_M8_COPII_common_ERGLA_Ypt1p_Uso1p_Bet3p_Bet5p_Trs20p_Trs23p_Trs31p_Trs33p COPII fusion
   H2O [cytoplasm] + GTP [cytoplasm] + PAS_chr2-1_0307_M8_COP_coated [cytoplasm] → H+ [cytoplasm] + Phosphate [cytoplasm] + GDP [cytoplasm] + PAS_chr2-1_0307_M8 [Golgi]

2515. PAS chr2-1 0307 M8 GNG G4 mature HDSVI Arf1p Pep12p Swa2p Chc1p Clc1p Apl4p Apl2p Apm1p Aps1p
   H2O [cytoplasm] + GTP [cytoplasm] + PAS_chr2-1_0307_M8_GNG_G4_mature [Golgi] → H+ [cytoplasm] + Phosphate [cytoplasm] + GDP [cytoplasm] + PAS_chr2-1_0307_M8_GNG_G4_mature [cell envelope]

2516. PAS chr2-1 0307 M8 GNG G4 mature HDSVII Vps1p Chc1p Clc1p
   H2O [cytoplasm] + GTP [cytoplasm] + PAS_chr2-1_0307_M8_GNG_G4_mature [cell envelope] → H+ [cytoplasm] + Phosphate [cytoplasm] + GDP [cytoplasm] + PAS_chr2-1_0307_folding [extracellular]

2517. MAOX_no_1_fwd_complex_formation
   PAS_chr2-1_0307_folding [extracellular] → MAOX_no_1_fwd_complex [cytoplasm]

2518. 13DAMPPO_no_1_fwd_complex_formation
   PAS_chr2-1_0307_folding [extracellular] → 13DAMPPO_no_1_fwd_complex [cytoplasm]

2519. PAOX_no_1_fwd_complex_formation
   PAS_chr2-1_0307_folding [extracellular] → PAOX_no_1_fwd_complex [cytoplasm]

2520. Importing PAS_chr2-1_0344 into m
   PAS_chr2-1_0344_peptide [cytoplasm] → PAS_chr2-1_0344_peptide [mitochondrion]

2521. export PAS_chr2-1_0344 subunit from m
   PAS_chr2-1_0344_subunit [mitochondrion] → PAS_chr2-1_0344_subunit [cytoplasm]

2522. export PAS_chr2-1_0344 subunit from m
   PAS_chr2-1_0344_subunit [mitochondrion] → PAS_chr2-1_0344_subunit [cytoplasm]

2523. Importing PAS_chr2-1_0351 into vm
   PAS_chr2-1_0351_peptide [cytoplasm] → PAS_chr2-1_0351_peptide [vacuolar membrane]

2524. export PAS_chr2-1_0351 subunit from vm
   PAS_chr2-1_0351_subunit [vacuolar membrane] → PAS_chr2-1_0351_subunit [cytoplasm]

2525. export PAS_chr2-1_0351 subunit from vm
   PAS_chr2-1_0351_subunit [vacuolar membrane] → PAS_chr2-1_0351_subunit [cytoplasm]

2526. Importing PAS_chr2-1_0359 into m
   PAS_chr2-1_0359_peptide [cytoplasm] → PAS_chr2-1_0359_peptide [mitochondrion]

2527. export PAS_chr2-1_0359 subunit from m
   PAS_chr2-1_0359_subunit [mitochondrion] → PAS_chr2-1_0359_subunit [cytoplasm]

2528. export PAS_chr2-1_0359 subunit from m
   PAS_chr2-1_0359_subunit [mitochondrion] → PAS_chr2-1_0359_subunit [cytoplasm]

2529. Importing PAS_chr2-1_0363 into m
   PAS_chr2-1_0363_peptide [cytoplasm] → PAS_chr2-1_0363_peptide [mitochondrion]

2530. export PAS_chr2-1_0363 subunit from m
   PAS_chr2-1_0363_subunit [mitochondrion] → PAS_chr2-1_0363_subunit [cytoplasm]

2531. export PAS_chr2-1_0363 subunit from m
   PAS_chr2-1_0363_subunit [mitochondrion] → PAS_chr2-1_0363_subunit [cytoplasm]

2532. Importing PAS_chr2-1_0383 into m
   PAS_chr2-1_0383_peptide [cytoplasm] → PAS_chr2-1_0383_peptide [mitochondrion]

2533. export PAS_chr2-1_0383 subunit from m
   PAS_chr2-1_0383_subunit [mitochondrion] → PAS_chr2-1_0383_subunit [cytoplasm]

2534. export PAS_chr2-1_0383 subunit from m
   PAS_chr2-1_0383_subunit [mitochondrion] → PAS_chr2-1_0383_subunit [cytoplasm]

2535. Importing PAS_chr2-1_0395 into n
   PAS_chr2-1_0395_peptide [cytoplasm] → PAS_chr2-1_0395_peptide [nucleus]

2536. export PAS_chr2-1_0395 subunit from n
   PAS_chr2-1_0395_subunit [nucleus] → PAS_chr2-1_0395_subunit [cytoplasm]

2537. export PAS_chr2-1_0395 subunit from n
   PAS_chr2-1_0395_subunit [nucleus] → PAS_chr2-1_0395_subunit [cytoplasm]

2538. Importing PAS_chr2-1_0396 into m
   PAS_chr2-1_0396_peptide [cytoplasm] → PAS_chr2-1_0396_peptide [mitochondrion]

2539. export PAS_chr2-1_0396 subunit from m
   PAS_chr2-1_0396_subunit [mitochondrion] → PAS_chr2-1_0396_subunit [cytoplasm]

2540. export PAS_chr2-1_0396 subunit from m
   PAS_chr2-1_0396_subunit [mitochondrion] → PAS_chr2-1_0396_subunit [cytoplasm]

2541. Importing PAS_chr2-1_0400 into m
   PAS_chr2-1_0400_peptide [cytoplasm] → PAS_chr2-1_0400_peptide [mitochondrion]

2542. export PAS_chr2-1_0400 subunit from m
   PAS_chr2-1_0400_subunit [mitochondrion] → PAS_chr2-1_0400_subunit [cytoplasm]

2543. export PAS_chr2-1_0400 subunit from m
   PAS_chr2-1_0400_subunit [mitochondrion] → PAS_chr2-1_0400_subunit [cytoplasm]

2544. PAS_chr2-1_0409_Post_translation_PSTA_sec_BIP_NEFS_complex
   10 H2O [cytoplasm] + 10 ATP [cytoplasm] + PAS_chr2-1_0409_translocate_3 [cytoplasm] → 10 H+ [cytoplasm] + 10 Phosphate [cytoplasm] + 10 ADP [cytoplasm] + PAS_chr2-1_0409 [endoplasmic reticulum]

2545. PAS_chr2-1_0409_Signal peptidase
   H2O [cytoplasm] + PAS_chr2-1_0409_translocate_3 [cytoplasm] → PAS_chr2-1_0409 [endoplasmic reticulum] + PAS_chr2-1_0409_sp [endoplasmic reticulum]

2546. PAS_chr2-1_0409_export sp to cytosol
   PAS_chr2-1_0409_sp [endoplasmic reticulum] → PAS_chr2-1_0409_sp [cytoplasm]

2547. PAS_chr2-1_0409_ERADM_sec_Sbh1p_Sss1p_Ssh1p_Cdc48p_Ubx2p_Ufd1p_Npl4p_complex
   8 Ubiquitin_for_Transfer [cytoplasm] + PAS_chr2-1_0409_misf_G5 [endoplasmic reticulum] → 8 Ubiquitin [cytoplasm] + PAS_chr2-1_0409_misf_G6 [cytoplasm]

2548. PAS_chr2-1_0409_COPII_common_ERGLA_Sec12p_Sar1p_Sec23p_Sec24p_Erv29p COPII formation
   PAS_chr2-1_0409_COP_coated [endoplasmic reticulum] → PAS_chr2-1_0409_COP_coated [cytoplasm]

2549. PAS_chr2-1_0409_COPII_common_ERGLA_Ypt1p_Uso1p_bug1p_Bet3p_Bet5p_Trs20p_Trs23p_Trs31p_Trs33p COPII fusion
   H2O [cytoplasm] + GTP [cytoplasm] + PAS_chr2-1_0409_COP_coated [cytoplasm] → H+ [cytoplasm] + Phosphate [cytoplasm] + GDP [cytoplasm] + PAS_chr2-1_0409 [Golgi]

2550. PAS chr2-1 0409 mature GLER COPI formation Arf1p Gea2p Rer1p Erd2p Cop1p Sec26p Sec27p Sec21p Ret2p Sec28p Ret3p
   2 H2O [cytoplasm] + 2 GTP [cytoplasm] + PAS_chr2-1_0409_mature [Golgi] → 2 H+ [cytoplasm] + 2 Phosphate [cytoplasm] + 2 GDP [cytoplasm] + PAS_chr2-1_0409_mature_COPI_G1 [cytoplasm]

2551. PAS chr2-1 0409 mature GLER COPI uncoating and fission Rer1p Ret2p Cop1p Sec27p Sec21p Bet1p
   PAS_chr2-1_0409_mature_COPI_G1 [cytoplasm] → PAS_chr2-1_0409_mature [endoplasmic reticulum]

2552. PAS_chr2-1_0409_mature_GLER3_final demand
   PAS_chr2-1_0409_mature [endoplasmic reticulum] → PAS_chr2-1_0409_folding [endoplasmic reticulum membrane]

2553. EPISTESTH_Ppe_no_1_fwd_complex_formation
   PAS_chr2-1_0409_folding [endoplasmic reticulum membrane] → EPISTESTH_Ppe_no_1_fwd_complex [cytoplasm]

2554. ERGSTESTH_Ppe_no_1_fwd_complex_formation
   PAS_chr2-1_0409_folding [endoplasmic reticulum membrane] → ERGSTESTH_Ppe_no_1_fwd_complex [cytoplasm]

2555. FECOSTESTH_Ppe_no_1_fwd_complex_formation
   PAS_chr2-1_0409_folding [endoplasmic reticulum membrane] → FECOSTESTH_Ppe_no_1_fwd_complex [cytoplasm]

2556. LANOSTESTH_Ppe_no_1_fwd_complex_formation
   PAS_chr2-1_0409_folding [endoplasmic reticulum membrane] → LANOSTESTH_Ppe_no_1_fwd_complex [cytoplasm]

2557. ZYMSTESTH_Ppe_no_1_fwd_complex_formation
   PAS_chr2-1_0409_folding [endoplasmic reticulum membrane] → ZYMSTESTH_Ppe_no_1_fwd_complex [cytoplasm]

2558. ZYMSTESTH_PP_no_2_fwd_complex_formation
   PAS_chr2-1_0409_folding [endoplasmic reticulum membrane] → ZYMSTESTH_PP_no_2_fwd_complex [cytoplasm]

2559. EPISTESTH_PP_no_2_fwd_complex_formation
   PAS_chr2-1_0409_folding [endoplasmic reticulum membrane] → EPISTESTH_PP_no_2_fwd_complex [cytoplasm]